# Metabolic pathways - Thauera humireducens Piv1 (part 3 of 8)
KEGG pathway thau01100
Organism: Thauera humireducens Piv1 (Prokaryotes > Bacteria > Betaproteobacteria > Thauera)
Genes are placed on KEGG's reference pathway by orthology. The organism may not use every step.

Tryptophan biosynthesis, chorismate => tryptophan (module M00023, complete in this genome):
Step 2: Anthranilate <=> N-(5-Phospho-D-ribosyl)anthranilate. N-(5-Phospho-D-ribosyl)anthranilate + Diphosphate <=> Anthranilate + 5-Phospho-alpha-D-ribose 1-diphosphate (R01073, EC 2.4.2.18). Catalysed by anthranilate phosphoribosyltransferase: trpD (C4PIVTH_0571).
Step 3: N-(5-Phospho-D-ribosyl)anthranilate <=> 1-(2-Carboxyphenylamino)-1-deoxy-D-ribulose 5-phosphate (R03509, EC 5.3.1.24). Catalysed by phosphoribosylanthranilate isomerase: trpF (C4PIVTH_0176).
Step 4: 1-(2-Carboxyphenylamino)-1-deoxy-D-ribulose 5-phosphate <=> Indoleglycerol phosphate. 1-(2-Carboxyphenylamino)-1-deoxy-D-ribulose 5-phosphate <=> Indoleglycerol phosphate + CO2 + H2O (R03508, EC 4.1.1.48). Catalysed by indole-3-glycerol phosphate synthase: trpC (C4PIVTH_0570).
Step 5: Indoleglycerol phosphate <=> L-Tryptophan. L-Serine + Indoleglycerol phosphate <=> L-Tryptophan + D-Glyceraldehyde 3-phosphate + H2O (R02722, EC 4.2.1.20). Catalysed by tryptophan synthase alpha chain: trpA (C4PIVTH_0174); tryptophan synthase beta chain: trpB (C4PIVTH_0175); tryptophan synthase beta chain: trpB (C4PIVTH_1825).

Glyoxylate cycle (module M00012, complete in this genome):
Step 1: Acetyl-CoA + Oxaloacetate <=> Citrate. Reaction R00351 (gltA), as in step 1 of module M00009.
Step 2: Citrate <=> cis-Aconitate. Reaction R01325 (acnB), as in step 2 of module M00009.
Step 3: cis-Aconitate <=> Isocitrate. Reaction R01900 (acnB), as in step 2 of module M00009.
Step 4: Isocitrate <=> Glyoxylate. Isocitrate <=> Succinate + Glyoxylate (R00479, EC 4.1.3.1). Catalysed by isocitrate/methylisocitrate lyase: aceA (C4PIVTH_0317).
Step 5: Acetyl-CoA + Glyoxylate <=> (S)-Malate. (S)-Malate + CoA <=> Acetyl-CoA + H2O + Glyoxylate (R00472, EC 2.3.3.9). Catalysed by malate synthase: glcB (C4PIVTH_4136).
Step 6: (S)-Malate <=> Oxaloacetate. Reaction R00342 (mdh), as in step 10 of module M00009.

Denitrification, nitrate => nitrogen (module M00529, complete in this genome):
Step 1: Nitrate <=> Nitrite. Nitrite + Acceptor + H2O <=> Nitrate + Reduced acceptor (R00798, EC 1.7.99.-). Catalysed by nitrate reductase (cytochrome): napA (C4PIVTH_1227); nitrate reductase (cytochrome), electron transfer subunit: napB (C4PIVTH_1224).
- Alternative to step 1: Nitrate <=> Nitrite. 2 Ferrocytochrome + Nitrate <=> 2 Ferricytochrome + Nitrite + H2O (R03071, EC 1.9.6.1). Catalysed by nitrate reductase (cytochrome): napA.
Step 2: Nitrite <=> Nitric oxide. Nitric oxide + H2O + Ferricytochrome c <=> Nitrite + Ferrocytochrome c + H+ (R00783, EC 1.7.2.1). Catalysed by nitrite reductase (NO-forming) / hydroxylamine reductase: nirS (C4PIVTH_2983), nirS (C4PIVTH_3931). Alternatively: Nitric oxide + H2O + Oxidized azurin <=> Nitrite + Reduced azurin + H+ (R00785, EC 1.7.2.1). Catalysed by nitrite reductase (NO-forming) / hydroxylamine reductase: nirS.
Step 3: Nitric oxide <=> Nitrous oxide. 2 Nitric oxide + 2 Ferrocytochrome c + 2 H+ <=> Nitrous oxide + 2 Ferricytochrome c + H2O (R00294, EC 1.7.2.5). Catalysed by nitric oxide reductase subunit C: norC (C4PIVTH_3905); nitric oxide reductase subunit B: norB (C4PIVTH_3906).
Step 4: Nitrous oxide <=> Nitrogen. Nitrogen + 2 Ferricytochrome c + H2O <=> Nitrous oxide + 2 Ferrocytochrome c + 2 H+ (R02804, EC 1.7.2.4). Catalysed by nitrous-oxide reductase: nosZ (C4PIVTH_1849).

Pyrimidine deoxyribonucleotide biosynthesis, UDP => dTTP (module M00938, complete in this genome):
Step 1: UDP <=> dUDP. Reaction R02018 (C4PIVTH_0232, nrdA, C4PIVTH_2445), as in step 7 of module M00053.
Step 2: dUDP <=> dUTP. Reaction R02331 (ndk), as in step 8 of module M00053.
Step 3: dUTP <=> dUMP. dUTP + H2O <=> dUMP + Diphosphate (R02100, EC 3.6.1.23). Catalysed by dUTP diphosphatase: dut (C4PIVTH_0307).
Step 4: dUMP <=> dTMP. dUMP + 5,10-Methylenetetrahydrofolate <=> Dihydrofolate + dTMP (R02101, EC 2.1.1.45). Catalysed by thymidylate synthase: thyA (C4PIVTH_2240).
Step 5: dTMP <=> dTDP. ATP + dTMP <=> ADP + dTDP (R02094, EC 2.7.4.9). Catalysed by dTMP kinase: tmk (C4PIVTH_3416).
Step 6: dTDP <=> dTTP. ATP + dTDP <=> ADP + dTTP (R02093, EC 2.7.4.6). Catalysed by nucleoside-diphosphate kinase: ndk.

Adenine ribonucleotide degradation, AMP => Urate (module M00958, complete in this genome):
Step 1: AMP <=> IMP. Reaction R00181. No gene is listed for this step.
Step 2: IMP <=> Inosine. IMP + H2O <=> Inosine + Orthophosphate (R01126, EC 3.1.3.5). Catalysed by 5'/3'-nucleotidase: umpG (C4PIVTH_0134).
Step 3: From the substrate of step 1: AMP <=> Adenosine. AMP + H2O <=> Adenosine + Orthophosphate (R00183, EC 3.1.3.5). Catalysed by 5'/3'-nucleotidase: umpG.
Step 4: Adenosine <=> Inosine. Adenosine + H2O <=> Inosine + Ammonia (R01560, EC 3.5.4.4). Catalysed by purine-nucleoside/S-methyl-5'-thioadenosine phosphorylase / adenosine deaminase: pgeF (C4PIVTH_0206).
Step 5: Inosine <=> Hypoxanthine. Inosine + Orthophosphate <=> Hypoxanthine + alpha-D-Ribose 1-phosphate (R01863, EC 2.4.2.1). Catalysed by purine-nucleoside/S-methyl-5'-thioadenosine phosphorylase / adenosine deaminase: pgeF; purine/pyrimidine-nucleoside phosphorylase: ppnP (C4PIVTH_3432).
Step 6: Hypoxanthine <=> Xanthine. Hypoxanthine + NAD+ + H2O <=> Xanthine + NADH + H+ (R01768, EC 1.17.1.4). Catalysed by xanthine dehydrogenase small subunit: C4PIVTH_0235; xanthine dehydrogenase large subunit: C4PIVTH_0236.
Step 7: Xanthine <=> Urate. Xanthine + NAD+ + H2O <=> Urate + NADH + H+ (R02103, EC 1.17.1.4). Catalysed by xanthine dehydrogenase small subunit: C4PIVTH_0235; xanthine dehydrogenase large subunit: C4PIVTH_0236.

Ornithine biosynthesis, glutamate => ornithine (module M00028, complete in this genome):
Step 1: L-Glutamate <=> N-Acetyl-L-glutamate. Acetyl-CoA + L-Glutamate <=> CoA + N-Acetyl-L-glutamate (R00259, EC 2.3.1.1). Catalysed by glutamate N-acetyltransferase / amino-acid N-acetyltransferase: argJ (C4PIVTH_0483); amino-acid N-acetyltransferase: argA (C4PIVTH_2395).
Step 2: N-Acetyl-L-glutamate <=> N-Acetyl-L-glutamate 5-phosphate. ATP + N-Acetyl-L-glutamate <=> ADP + N-Acetyl-L-glutamate 5-phosphate (R02649, EC 2.7.2.8). Catalysed by acetylglutamate kinase: argB (C4PIVTH_2144).
Step 3: N-Acetyl-L-glutamate 5-phosphate <=> N-Acetyl-L-glutamate 5-semialdehyde. N-Acetyl-L-glutamate 5-semialdehyde + Orthophosphate + NADP+ <=> N-Acetyl-L-glutamate 5-phosphate + NADPH + H+ (R03443, EC 1.2.1.38). Catalysed by N-acetyl-gamma-glutamyl-phosphate reductase: argC (C4PIVTH_0328).
Step 4: N-Acetyl-L-glutamate 5-semialdehyde <=> N-Acetylornithine. N-Acetylornithine + 2-Oxoglutarate <=> N-Acetyl-L-glutamate 5-semialdehyde + L-Glutamate (R02283, EC 2.6.1.11). Catalysed by acetylornithine/N-succinyldiaminopimelate aminotransferase: argD.
Step 5: N-Acetylornithine <=> L-Ornithine. N-Acetylornithine + L-Glutamate <=> L-Ornithine + N-Acetyl-L-glutamate (R02282, EC 2.3.1.35). Catalysed by glutamate N-acetyltransferase / amino-acid N-acetyltransferase: argJ.

Guanine ribonucleotide biosynthesis, IMP => GDP,GTP (module M00050, complete in this genome):
Step 1: IMP <=> Xanthosine 5'-phosphate. IMP + NAD+ + H2O <=> Xanthosine 5'-phosphate + NADH + H+ (R01130, EC 1.1.1.205). Catalysed by IMP dehydrogenase: guaB (C4PIVTH_3483).
Step 2: Xanthosine 5'-phosphate <=> GMP. ATP + Xanthosine 5'-phosphate + Ammonia <=> AMP + Diphosphate + GMP (R01230, EC 6.3.5.2). Catalysed by GMP synthase (glutamine-hydrolysing): guaA (C4PIVTH_3484). Alternatively: ATP + Xanthosine 5'-phosphate + L-Glutamine + H2O <=> AMP + Diphosphate + GMP + L-Glutamate (R01231, EC 6.3.5.2). Catalysed by GMP synthase (glutamine-hydrolysing): guaA.
Step 3: GMP <=> GDP. ATP + GMP <=> ADP + GDP (R00332, EC 2.7.4.8). Catalysed by guanylate kinase: gmk (C4PIVTH_1238).
Step 4: GDP <=> GTP. ATP + GDP <=> ADP + GTP (R00330, EC 2.7.4.6). Catalysed by nucleoside-diphosphate kinase: ndk.

Pyrimidine ribonucleotide biosynthesis, UMP => UDP/UTP,CDP/CTP (module M00052, complete in this genome):
Step 1: UMP <=> UDP. ATP + UMP <=> ADP + UDP (R00158, EC 2.7.4.22). Catalysed by uridylate kinase: pyrH (C4PIVTH_3748).
Step 2: UDP <=> UTP. ATP + UDP <=> ADP + UTP (R00156, EC 2.7.4.6). Catalysed by nucleoside-diphosphate kinase: ndk.
Step 3: UTP <=> CTP. ATP + UTP + Ammonia <=> ADP + Orthophosphate + CTP (R00571, EC 6.3.4.2). Catalysed by CTP synthase: pyrG (C4PIVTH_4053). Alternatively: ATP + UTP + L-Glutamine + H2O <=> ADP + Orthophosphate + CTP + L-Glutamate (R00573, EC 6.3.4.2). Catalysed by CTP synthase: pyrG.
Step 4: CTP <=> CDP. ATP + CDP <=> ADP + CTP (R00570, EC 2.7.4.6). Catalysed by nucleoside-diphosphate kinase: ndk.

NAD biosynthesis, aspartate => quinolinate => NAD (module M00115, complete in this genome):
Step 1: L-Aspartate <=> Iminoaspartate. L-Aspartate + Oxygen <=> Iminoaspartate + Hydrogen peroxide (R00481, EC 1.4.3.16). Catalysed by L-aspartate oxidase: nadB (C4PIVTH_3957).
Step 2: Iminoaspartate <=> Quinolinate. Quinolinate + 2 H2O + Orthophosphate <=> Iminoaspartate + Glycerone phosphate (R04292, EC 2.5.1.72). Catalysed by quinolinate synthase: nadA (C4PIVTH_1834).
Step 3: Quinolinate <=> Nicotinate D-ribonucleotide. Nicotinate D-ribonucleotide + Diphosphate + CO2 <=> Quinolinate + 5-Phospho-alpha-D-ribose 1-diphosphate (R03348, EC 2.4.2.19). Catalysed by nicotinate-nucleotide pyrophosphorylase (carboxylating): nadC (C4PIVTH_3878).
Step 4: Nicotinate D-ribonucleotide <=> Deamino-NAD+. ATP + Nicotinate D-ribonucleotide <=> Diphosphate + Deamino-NAD+ (R03005, EC 2.7.7.18). Catalysed by nicotinate-nucleotide adenylyltransferase: nadD (C4PIVTH_1585).
Step 5: Deamino-NAD+ <=> NAD+. ATP + Deamino-NAD+ + L-Glutamine + H2O <=> AMP + Diphosphate + NAD+ + L-Glutamate (R00257, EC 6.3.5.1). Catalysed by NAD+ synthase (glutamine-hydrolysing): nadE (C4PIVTH_2881).

Coenzyme A biosynthesis, pantothenate => CoA (module M00120, complete in this genome):
Step 1: Pantothenate <=> D-4'-Phosphopantothenate. ATP + Pantothenate <=> ADP + D-4'-Phosphopantothenate (R03018, EC 2.7.1.33). Catalysed by type III pantothenate kinase: coaX (C4PIVTH_1826).
Step 2: D-4'-Phosphopantothenate <=> (R)-4'-Phosphopantothenoyl-L-cysteine. CTP + D-4'-Phosphopantothenate + L-Cysteine <=> CMP + Diphosphate + (R)-4'-Phosphopantothenoyl-L-cysteine (R04231, EC 6.3.2.5). Catalysed by phosphopantothenoylcysteine decarboxylase / phosphopantothenate---cysteine ligase: dfp (C4PIVTH_0308).
Step 3: (R)-4'-Phosphopantothenoyl-L-cysteine <=> Pantetheine 4'-phosphate. (R)-4'-Phosphopantothenoyl-L-cysteine <=> Pantetheine 4'-phosphate + CO2 (R03269, EC 4.1.1.36). Catalysed by phosphopantothenoylcysteine decarboxylase / phosphopantothenate---cysteine ligase: dfp.
Step 4: Pantetheine 4'-phosphate <=> Dephospho-CoA. ATP + Pantetheine 4'-phosphate <=> Diphosphate + Dephospho-CoA (R03035, EC 2.7.7.3). Catalysed by pantetheine-phosphate adenylyltransferase: coaD (C4PIVTH_1864).
Step 5: Dephospho-CoA <=> CoA. ATP + Dephospho-CoA <=> ADP + CoA (R00130, EC 2.7.1.24). Catalysed by dephospho-CoA kinase: coaE (C4PIVTH_1823).

Biotin biosynthesis, pimeloyl-ACP/CoA => biotin (module M00123, complete in this genome):
Step 1: Pimeloyl-[acyl-carrier protein] <=> 8-Amino-7-oxononanoate. Pimeloyl-[acyl-carrier protein] + L-Alanine <=> 8-Amino-7-oxononanoate + Acyl-carrier protein + CO2 (R10124, EC 2.3.1.47). Catalysed by 8-amino-7-oxononanoate synthase: bioF (C4PIVTH_2463).
Step 2: New starting compound: Pimeloyl-CoA <=> 8-Amino-7-oxononanoate. Pimeloyl-CoA + L-Alanine <=> 8-Amino-7-oxononanoate + CoA + CO2 (R03210, EC 2.3.1.47). Catalysed by 8-amino-7-oxononanoate synthase: bioF.
Step 3: 8-Amino-7-oxononanoate <=> 7,8-Diaminononanoate. S-Adenosyl-L-methionine + 8-Amino-7-oxononanoate <=> S-Adenosyl-4-methylthio-2-oxobutanoate + 7,8-Diaminononanoate (R03231, EC 2.6.1.62). Catalysed by adenosylmethionine---8-amino-7-oxononanoate aminotransferase: bioA (C4PIVTH_2464).
Step 4: 7,8-Diaminononanoate <=> Dethiobiotin. ATP + 7,8-Diaminononanoate + CO2 <=> ADP + Orthophosphate + Dethiobiotin (R03182, EC 6.3.3.3). Catalysed by dethiobiotin synthetase: bioD (C4PIVTH_2462).
Step 5: Dethiobiotin <=> Biotin. Dethiobiotin + Sulfur donor + 2 S-Adenosyl-L-methionine + 2 e- + 2 H+ <=> Biotin + 2 L-Methionine + 2 5'-Deoxyadenosine (R01078, EC 2.8.1.6). Catalysed by biotin synthase: bioB (C4PIVTH_2461).

Molybdenum cofactor biosynthesis, GTP => molybdenum cofactor (module M00880, complete in this genome):
Step 1: GTP <=> (8S)-3',8-Cyclo-7,8-dihydroguanosine 5'-triphosphate. GTP + S-Adenosyl-L-methionine + Reduced acceptor <=> (8S)-3',8-Cyclo-7,8-dihydroguanosine 5'-triphosphate + 5'-Deoxyadenosine + L-Methionine + Acceptor (R09394, EC 4.1.99.22). Catalysed by GTP 3',8-cyclase: moaA (C4PIVTH_3983).
Step 2: (8S)-3',8-Cyclo-7,8-dihydroguanosine 5'-triphosphate <=> Precursor Z. (8S)-3',8-Cyclo-7,8-dihydroguanosine 5'-triphosphate + H2O <=> Precursor Z + Diphosphate (R11372, EC 4.6.1.17). Catalysed by cyclic pyranopterin monophosphate synthase: moaC (C4PIVTH_2485).
Step 3: Precursor Z <=> Molybdopterin. Precursor Z + 2 Thiocarboxy-[sulfur-carrier protein] <=> Molybdopterin + 2 Sulfur-carrier protein (R09395, EC 2.8.1.12). Catalysed by molybdopterin synthase catalytic subunit: moaE (C4PIVTH_3395).
Step 4: Molybdopterin <=> Adenylated molybdopterin. ATP + Molybdopterin <=> Diphosphate + Adenylated molybdopterin (R09726, EC 2.7.7.75). Catalysed by molybdopterin adenylyltransferase: mog (C4PIVTH_2435).
Step 5: Adenylated molybdopterin <=> Molybdoenzyme molybdenum cofactor. Adenylated molybdopterin + Molybdate <=> Molybdoenzyme molybdenum cofactor + AMP + H2O (R09735, EC 2.10.1.1). Catalysed by molybdopterin molybdotransferase: moeA (C4PIVTH_2400), C4PIVTH_3393.

Adenine ribonucleotide biosynthesis, IMP => ADP,ATP (module M00049, complete in this genome):
Step 1: IMP <=> N6-(1,2-Dicarboxyethyl)-AMP. GTP + IMP + L-Aspartate <=> GDP + Orthophosphate + N6-(1,2-Dicarboxyethyl)-AMP (R01135, EC 6.3.4.4). Catalysed by adenylosuccinate synthase: purA (C4PIVTH_0427).
Step 2: N6-(1,2-Dicarboxyethyl)-AMP <=> AMP. N6-(1,2-Dicarboxyethyl)-AMP <=> Fumarate + AMP (R01083, EC 4.3.2.2). Catalysed by adenylosuccinate lyase: purB.
Step 3: AMP <=> ADP. ATP + AMP <=> 2 ADP (R00127, EC 2.7.4.3). Catalysed by adenylate kinase: adk (C4PIVTH_4081).
Step 4: ADP <=> ATP. ATP + NDP <=> ADP + Nucleoside triphosphate (R00331, EC 2.7.4.6). Catalysed by nucleoside-diphosphate kinase: ndk.

Glycine cleavage system (module M00621, complete in this genome):
Step 1: Glycine + Lipoylprotein <=> [Protein]-S8-aminomethyldihydrolipoyllysine + CO2 (R03425, EC 1.4.4.2). Catalysed by glycine cleavage system P protein (glycine dehydrogenase): gcvP (C4PIVTH_4075).
Step 2: [Protein]-S8-aminomethyldihydrolipoyllysine + Tetrahydrofolate <=> Dihydrolipoylprotein + 5,10-Methylenetetrahydrofolate + Ammonia (R04125, EC 2.1.2.10). Catalysed by glycine cleavage system T protein (aminomethyltransferase): gcvT (C4PIVTH_4073).
Step 3: Dihydrolipoylprotein <=> Lipoylprotein. Dihydrolipoylprotein + NAD+ <=> Lipoylprotein + NADH + H+ (R03815, EC 1.8.1.4). Catalysed by dihydrolipoyl dehydrogenase: lpd, C4PIVTH_2624, odhL.
Step 4: From the substrate of step 2: Glycine + Tetrahydrofolate <=> Ammonia + 5,10-Methylenetetrahydrofolate. Glycine + Tetrahydrofolate + NAD+ <=> 5,10-Methylenetetrahydrofolate + Ammonia + CO2 + NADH + H+ (R01221, EC 1.4.1.27). Catalysed by glycine cleavage system P protein (glycine dehydrogenase): gcvP; dihydrolipoyl dehydrogenase: lpd, C4PIVTH_2624, odhL; glycine cleavage system T protein (aminomethyltransferase): gcvT; glycine cleavage system H protein: gcvH (C4PIVTH_4074).

Leucine biosynthesis, 2-oxoisovalerate => 2-oxoisocaproate (module M00432, complete in this genome):
Step 1: 3-Methyl-2-oxobutanoic acid + Acetyl-CoA <=> alpha-Isopropylmalate. alpha-Isopropylmalate + CoA <=> Acetyl-CoA + 3-Methyl-2-oxobutanoic acid + H2O (R01213, EC 2.3.3.13). Catalysed by 2-isopropylmalate synthase: leuA (C4PIVTH_1390), leuA (C4PIVTH_2502).
Step 2: alpha-Isopropylmalate => (2R,3S)-3-Isopropylmalate. alpha-Isopropylmalate <=> 2-Isopropylmaleate + H2O (R03968, EC 4.2.1.33). Catalysed by 3-isopropylmalate/(R)-2-methylmalate dehydratase large subunit: leuC (C4PIVTH_0184); 3-isopropylmalate/(R)-2-methylmalate dehydratase small subunit: leuD (C4PIVTH_0182). Then: (2R,3S)-3-Isopropylmalate <=> 2-Isopropylmaleate + H2O (R04001, EC 4.2.1.33). Catalysed by 3-isopropylmalate/(R)-2-methylmalate dehydratase large subunit: leuC; 3-isopropylmalate/(R)-2-methylmalate dehydratase small subunit: leuD.
Step 3: (2R,3S)-3-Isopropylmalate <=> 4-Methyl-2-oxopentanoate. (2R,3S)-3-Isopropylmalate + NAD+ <=> (2S)-2-Isopropyl-3-oxosuccinate + NADH + H+ (R04426, EC 1.1.1.85). Catalysed by 3-isopropylmalate dehydrogenase: leuB (C4PIVTH_0181). Then: 4-Methyl-2-oxopentanoate + CO2 <=> (2S)-2-Isopropyl-3-oxosuccinate (R01652). Non-enzymatic.

Fatty acid biosynthesis, initiation (module M00082, complete in this genome):
Step 1: Acetyl-CoA <=> Malonyl-CoA. ATP + Acetyl-CoA + HCO3- <=> ADP + Orthophosphate + Malonyl-CoA (R00742, EC 6.4.1.2). Catalysed by acetyl-CoA carboxylase, biotin carboxylase subunit: accC (C4PIVTH_0522); acetyl-CoA carboxylase carboxyl transferase subunit alpha: accA (C4PIVTH_0449); acetyl-CoA carboxylase carboxyl transferase subunit beta: accD (C4PIVTH_0173); acetyl-CoA carboxylase biotin carboxyl carrier protein: accB (C4PIVTH_0521).
Step 2: Malonyl-CoA <=> Malonyl-[acyl-carrier protein]. Malonyl-CoA + Acyl-carrier protein <=> CoA + Malonyl-[acyl-carrier protein] (R01626, EC 2.3.1.39). Catalysed by [acyl-carrier-protein] S-malonyltransferase: fabD (C4PIVTH_3962).
Step 3: From the substrate of step 1: Acetyl-CoA <=> Acetyl-[acyl-carrier protein]. Reaction R01624. No gene is listed for this step.
Step 4: Acetyl-[acyl-carrier protein] + Malonyl-[acyl-carrier protein] <=> Acetoacetyl-[acp]. Reaction R04355 (fabF), as in step 1 of module M00083.
- Alternative to steps 3-4: Acetyl-CoA + Malonyl-[acyl-carrier protein] <=> Acetoacetyl-[acp]. Acetyl-CoA + Malonyl-[acyl-carrier protein] <=> Acetoacetyl-[acp] + CoA + CO2 (R10707, EC 2.3.1.180). Catalysed by 3-oxoacyl-[acyl-carrier-protein] synthase III: fabH (C4PIVTH_3963).

dTDP-L-Rha biosynthesis, Glc-1P => dTDP-L-Rha (module M00793, complete in this genome):
Step 1: D-Glucose 1-phosphate <=> dTDP-glucose. dTTP + D-Glucose 1-phosphate <=> Diphosphate + dTDP-glucose (R02328, EC 2.7.7.24). Catalysed by glucose-1-phosphate thymidylyltransferase: rfbA (C4PIVTH_1595).
Step 2: dTDP-glucose <=> dTDP-4-oxo-6-deoxy-D-glucose. dTDP-glucose <=> dTDP-4-oxo-6-deoxy-D-glucose + H2O (R06513, EC 4.2.1.46). Catalysed by dTDP-glucose 4,6-dehydratase: rfbB (C4PIVTH_3725).
Step 3: dTDP-4-oxo-6-deoxy-D-glucose <=> dTDP-4-dehydro-beta-L-rhamnose (R06514, EC 5.1.3.13). Catalysed by dTDP-4-dehydrorhamnose 3,5-epimerase: rfbC (C4PIVTH_1594).
Step 4: dTDP-4-dehydro-beta-L-rhamnose <=> dTDP-L-rhamnose. dTDP-L-rhamnose + NADP+ <=> dTDP-4-dehydro-beta-L-rhamnose + NADPH + H+ (R02777, EC 1.1.1.133). Catalysed by dTDP-4-dehydrorhamnose reductase: rfbD (C4PIVTH_3724).

Glycogen biosynthesis, glucose-1P => glycogen/starch (module M00854, complete in this genome):
Step 1: D-Glucose 1-phosphate <=> UDP-glucose. UTP + D-Glucose 1-phosphate <=> Diphosphate + UDP-glucose (R00289, EC 2.7.7.9). Catalysed by UTP--glucose-1-phosphate uridylyltransferase: yngB (C4PIVTH_3756).
Step 2: UDP-glucose <=> Amylose. Reaction R00292. No gene is listed for this step.
Step 3: From the substrate of step 1: D-Glucose 1-phosphate <=> ADP-glucose. ATP + D-Glucose 1-phosphate <=> Diphosphate + ADP-glucose (R00948, EC 2.7.7.27). Catalysed by glucose-1-phosphate adenylyltransferase: glgC (C4PIVTH_3566).
Step 4: ADP-glucose <=> Amylose. ADP-glucose + Amylose <=> ADP + Amylose (R02421, EC 2.4.1.21). Catalysed by starch synthase: glgA (C4PIVTH_3565).
Step 5: Amylose <=> Starch (R02110, EC 2.4.1.18). Catalysed by 1,4-alpha-glucan branching enzyme: glgB (C4PIVTH_3569).

Lipoic acid biosynthesis, plants and bacteria, octanoyl-ACP => dihydrolipoyl-E2/H (module M00881, complete in this genome):
Step 1: Octanoyl-[acp] <=> [Lipoyl-carrier protein E2]-N6-octanoyl-L-lysine. Octanoyl-[acp] + Lipoyl-carrier protein E2 <=> [Lipoyl-carrier protein E2]-N6-octanoyl-L-lysine + Acyl-carrier protein (R12427, EC 2.3.1.181). Catalysed by lipoyl(octanoyl) transferase: lipB (C4PIVTH_1436).
Step 2: [Lipoyl-carrier protein E2]-N6-octanoyl-L-lysine <=> Enzyme N6-(dihydrolipoyl)lysine. [Lipoyl-carrier protein E2]-N6-octanoyl-L-lysine + [Fe-S] cluster scaffold protein carrying a [4Fe-4S]2+ cluster + 2 S-Adenosyl-L-methionine + 2 Reduced [2Fe-2S] ferredoxin + 8 H+ <=> Enzyme N6-(dihydrolipoyl)lysine + [Fe-S] cluster scaffold protein + 2 Hydrogen sulfide + 4 Fe2+ + 2 L-Methionine + 2 5'-Deoxyadenosine + 2 Oxidized [2Fe-2S] ferredoxin (R12423, EC 2.8.1.8). Catalysed by lipoyl synthase: lipA (C4PIVTH_1437).
Step 3: From the substrate of step 1: Octanoyl-[acp] <=> [Glycine cleavage system H]-N6-octanoyl-L-lysine. Octanoyl-[acp] + Glycine cleavage system H <=> [Glycine cleavage system H]-N6-octanoyl-L-lysine + Acyl-carrier protein (R12428, EC 2.3.1.181). Catalysed by lipoyl(octanoyl) transferase: lipB.
Step 4: [Glycine cleavage system H]-N6-octanoyl-L-lysine <=> Dihydrolipoylprotein. [Glycine cleavage system H]-N6-octanoyl-L-lysine + [Fe-S] cluster scaffold protein carrying a [4Fe-4S]2+ cluster + 2 S-Adenosyl-L-methionine + 2 Reduced [2Fe-2S] ferredoxin + 8 H+ <=> Dihydrolipoylprotein + [Fe-S] cluster scaffold protein + 2 Hydrogen sulfide + 4 Fe2+ + 2 L-Methionine + 2 5'-Deoxyadenosine + 2 Oxidized [2Fe-2S] ferredoxin (R12424, EC 2.8.1.8). Catalysed by lipoyl synthase: lipA.

Guanine ribonucleotide degradation, GMP => Urate (module M00959, complete in this genome):
Step 1: GMP <=> Guanosine. GMP + H2O <=> Guanosine + Orthophosphate (R01227, EC 3.1.3.5). Catalysed by 5'/3'-nucleotidase: umpG.
Step 2: Guanosine <=> Guanine. Guanosine + Orthophosphate <=> Guanine + alpha-D-Ribose 1-phosphate (R02147, EC 2.4.2.1). Catalysed by purine-nucleoside/S-methyl-5'-thioadenosine phosphorylase / adenosine deaminase: pgeF; purine/pyrimidine-nucleoside phosphorylase: ppnP.
Step 3: Guanine <=> Xanthine. Guanine + H2O <=> Xanthine + Ammonia (R01676, EC 3.5.4.3). Catalysed by guanine deaminase: guaD (C4PIVTH_0246).
Step 4: Xanthine <=> Urate. Reaction R02103 (C4PIVTH_0235, C4PIVTH_0236), as in step 7 of module M00958.

Phenylalanine biosynthesis, chorismate => phenylpyruvate => phenylalanine (module M00024, complete in this genome):
Step 1: Chorismate <=> Prephenate (R01715, EC 5.4.99.5). Catalysed by chorismate mutase / prephenate dehydratase: pheA (C4PIVTH_0157).
Step 2: Prephenate <=> Phenylpyruvate. Prephenate <=> Phenylpyruvate + H2O + CO2 (R01373, EC 4.2.1.51). Catalysed by chorismate mutase / prephenate dehydratase: pheA.
Step 3: Phenylpyruvate <=> L-Phenylalanine. L-Phenylalanine + 2-Oxoglutarate <=> Phenylpyruvate + L-Glutamate (R00694, EC 2.6.1.57, 2.6.1.9). Catalysed by histidinol-phosphate aminotransferase: hisC; aromatic-amino-acid transaminase: tyrB (C4PIVTH_3974).

Tyrosine biosynthesis, chorismate => HPP => tyrosine (module M00025, complete in this genome):
Step 1: Chorismate <=> Prephenate. Reaction R01715 (pheA), as in step 1 of module M00024.
Step 2: Prephenate <=> 3-(4-Hydroxyphenyl)pyruvate. Prephenate + NAD+ <=> 3-(4-Hydroxyphenyl)pyruvate + CO2 + NADH + H+ (R01728, EC 1.3.1.12). Catalysed by prephenate dehydrogenase: C4PIVTH_0155.
Step 3: 3-(4-Hydroxyphenyl)pyruvate <=> L-Tyrosine. L-Tyrosine + 2-Oxoglutarate <=> 3-(4-Hydroxyphenyl)pyruvate + L-Glutamate (R00734, EC 2.6.1.57, 2.6.1.9). Catalysed by histidinol-phosphate aminotransferase: hisC; aromatic-amino-acid transaminase: tyrB.

Proline biosynthesis, glutamate => proline (module M00015, complete in this genome):
Step 1: L-Glutamate <=> L-Glutamyl 5-phosphate. ATP + L-Glutamate <=> ADP + L-Glutamyl 5-phosphate (R00239, EC 2.7.2.11). Catalysed by glutamate 5-kinase: proB (C4PIVTH_0380).
Step 2: L-Glutamyl 5-phosphate <=> L-Glutamate 5-semialdehyde. L-Glutamate 5-semialdehyde + Orthophosphate + NADP+ <=> L-Glutamyl 5-phosphate + NADPH + H+ (R03313, EC 1.2.1.41). Catalysed by glutamate-5-semialdehyde dehydrogenase: proA (C4PIVTH_2220).
Step 3: L-Glutamate 5-semialdehyde <=> (S)-1-Pyrroline-5-carboxylate. L-Glutamate 5-semialdehyde <=> (S)-1-Pyrroline-5-carboxylate + H2O (R03314). Non-enzymatic.
Step 4: (S)-1-Pyrroline-5-carboxylate <=> L-Proline. L-Proline + NADP+ <=> (S)-1-Pyrroline-5-carboxylate + NADPH + H+ (R01251, EC 1.5.1.2). Catalysed by pyrroline-5-carboxylate reductase: proC (C4PIVTH_1768).

Cymene degradation, p-cymene => p-cumate (module M00419, complete in this genome):
Step 1: p-Cymene <=> p-Cumic alcohol. p-Cymene + Oxygen + 2 Reduced ferredoxin + 2 H+ <=> p-Cumic alcohol + 2 Oxidized ferredoxin + H2O (R05266, EC 1.14.15.25). Catalysed by p-cymene methyl-monooxygenase: C4PIVTH_4360; p-cymene methyl-monooxygenase electron transfer component: xylA (C4PIVTH_4361).
Step 2: p-Cumic alcohol <=> 4-Isopropylbenzaldehyde. p-Cumic alcohol + NAD+ <=> 4-Isopropylbenzaldehyde + NADH + H+ (R05232). Catalysed by p-cumic alcohol dehydrogenase: ped (C4PIVTH_4358).
Step 3: 4-Isopropylbenzaldehyde <=> p-Cumate. 4-Isopropylbenzaldehyde + NAD+ + H2O <=> p-Cumate + NADH + H+ (R05235, EC 1.2.1.29). Catalysed by p-cumic aldehyde dehydrogenase: dhaS (C4PIVTH_4359).

Phosphatidylethanolamine (PE) biosynthesis, PA => PS => PE (module M00093, complete in this genome):
Step 1: Phosphatidate <=> CDP-diacylglycerol. CTP + Phosphatidate <=> Diphosphate + CDP-diacylglycerol (R01799, EC 2.7.7.41). Catalysed by phosphatidate cytidylyltransferase: C4PIVTH_3745.
Step 2: CDP-diacylglycerol <=> Phosphatidylserine. CDP-diacylglycerol + L-Serine <=> CMP + Phosphatidylserine (R01800, EC 2.7.8.8). Catalysed by CDP-diacylglycerol---serine O-phosphatidyltransferase: C4PIVTH_2503.
Step 3: Phosphatidylserine <=> Phosphatidylethanolamine. Phosphatidylserine <=> Phosphatidylethanolamine + CO2 (R02055, EC 4.1.1.65). Catalysed by phosphatidylserine decarboxylase: psd (C4PIVTH_1714).

Arginine biosynthesis, ornithine => arginine (module M00844, complete in this genome):
Step 1: Carbamoyl phosphate + L-Ornithine <=> L-Citrulline. Carbamoyl phosphate + L-Ornithine <=> Orthophosphate + L-Citrulline (R01398, EC 2.1.3.3). Catalysed by ornithine carbamoyltransferase: argF (C4PIVTH_3429).
Step 2: L-Citrulline + L-Aspartate <=> N-(L-Arginino)succinate. ATP + L-Citrulline + L-Aspartate <=> AMP + Diphosphate + N-(L-Arginino)succinate (R01954, EC 6.3.4.5). Catalysed by argininosuccinate synthase: argG (C4PIVTH_3430).
Step 3: N-(L-Arginino)succinate <=> L-Arginine + Fumarate. N-(L-Arginino)succinate <=> Fumarate + L-Arginine (R01086, EC 4.3.2.1). Catalysed by argininosuccinate lyase: argH (C4PIVTH_2292).

GDP-Man biosynthesis, Fru-6P => GDP-Man (module M01000, complete in this genome):
Step 1: D-Fructose 6-phosphate <=> D-Mannose 6-phosphate. D-Mannose 6-phosphate <=> D-Fructose 6-phosphate (R00772, EC 5.3.1.8). Catalysed by mannose-1-phosphate guanylyltransferase / mannose-6-phosphate isomerase: cpsB (C4PIVTH_3723).
Step 2: D-Mannose 6-phosphate <=> D-Mannose 1-phosphate (R01818, EC 5.4.2.8). Catalysed by phosphomannomutase / phosphoglucomutase: algC (C4PIVTH_0360).
Step 3: D-Mannose 1-phosphate <=> GDP-mannose. GTP + D-Mannose 1-phosphate <=> Diphosphate + GDP-mannose (R00885, EC 2.7.7.13). Catalysed by mannose-1-phosphate guanylyltransferase / mannose-6-phosphate isomerase: cpsB.

GDP-6-deoxy-Tal biosynthesis, GDP-Man => GDP-6-deoxy-Tal (module M01019, complete in this genome):
Step 1: GDP-mannose <=> GDP-4-dehydro-6-deoxy-D-mannose. GDP-mannose <=> GDP-4-dehydro-6-deoxy-D-mannose + H2O (R00888, EC 4.2.1.47). Catalysed by GDPmannose 4,6-dehydratase: gmd (C4PIVTH_1606).
Step 2: GDP-4-dehydro-6-deoxy-D-mannose <=> GDP-6-deoxy-D-talose. GDP-6-deoxy-D-talose + NAD+ <=> GDP-4-dehydro-6-deoxy-D-mannose + NADH + H+ (R03396, EC 1.1.1.135). Catalysed by GDP-6-deoxy-D-talose 4-dehydrogenase: C4PIVTH_1605. Alternatively: GDP-6-deoxy-D-talose + NADP+ <=> GDP-4-dehydro-6-deoxy-D-mannose + NADPH + H+ (R03398, EC 1.1.1.135). Catalysed by GDP-6-deoxy-D-talose 4-dehydrogenase: C4PIVTH_1605.

Cysteine biosynthesis, serine => cysteine (module M00021, complete in this genome):
Step 1: L-Serine <=> O-Acetyl-L-serine. L-Serine + Acetyl-CoA <=> O-Acetyl-L-serine + CoA (R00586, EC 2.3.1.30). Catalysed by serine O-acetyltransferase: C4PIVTH_3775.
Step 2: O-Acetyl-L-serine + Hydrogen sulfide <=> L-Cysteine. O-Acetyl-L-serine + Hydrogen sulfide <=> L-Cysteine + Acetate (R00897, EC 2.5.1.47). Catalysed by cysteine synthase: cysK (C4PIVTH_1149).

Glutathione biosynthesis, glutamate => glutathione (module M00118, complete in this genome):
Step 1: L-Glutamate <=> gamma-L-Glutamyl-L-cysteine. ATP + L-Glutamate + L-Cysteine <=> ADP + Orthophosphate + gamma-L-Glutamyl-L-cysteine (R00894, EC 6.3.2.2). Catalysed by glutamate---cysteine ligase: C4PIVTH_1105.
Step 2: gamma-L-Glutamyl-L-cysteine <=> Glutathione. ATP + gamma-L-Glutamyl-L-cysteine + Glycine <=> ADP + Orthophosphate + Glutathione (R00497, EC 6.3.2.3). Catalysed by glutathione synthase: gshB (C4PIVTH_1104).

Benzene degradation, benzene => catechol (module M00548, complete in this genome):
Step 1: Benzene <=> Phenol. Benzene + Oxygen + NADH + H+ <=> Phenol + NAD+ + H2O (R10042, EC 1.14.13.244). Catalysed by phenol/toluene 2-monooxygenase (NADH) P3/A3: dmpN (C4PIVTH_2795); phenol/toluene 2-monooxygenase (NADH) P1/A1: dmpL (C4PIVTH_2793); phenol/toluene 2-monooxygenase (NADH) P2/A2: dmpM (C4PIVTH_2794); phenol/toluene 2-monooxygenase (NADH) P4/A4: dmpO (C4PIVTH_2796); phenol/toluene 2-monooxygenase (NADH) P5/A5: dmpP (C4PIVTH_2797); phenol/toluene 2-monooxygenase (NADH) P0/A0: C4PIVTH_2792.
Step 2: Phenol <=> Catechol. Phenol + Oxygen + NADH + H+ <=> Catechol + NAD+ + H2O (R10043, EC 1.14.13.244). Catalysed by phenol/toluene 2-monooxygenase (NADH) P3/A3: dmpN; phenol/toluene 2-monooxygenase (NADH) P1/A1: dmpL; phenol/toluene 2-monooxygenase (NADH) P2/A2: dmpM; phenol/toluene 2-monooxygenase (NADH) P4/A4: dmpO; phenol/toluene 2-monooxygenase (NADH) P5/A5: dmpP; phenol/toluene 2-monooxygenase (NADH) P0/A0: C4PIVTH_2792.

Phosphate acetyltransferase-acetate kinase pathway, acetyl-CoA => acetate (module M00579, complete in this genome):
Step 1: Acetyl-CoA <=> Acetyl phosphate. Acetyl-CoA + Orthophosphate <=> CoA + Acetyl phosphate (R00230, EC 2.3.1.8). Catalysed by phosphate acetyltransferase: C4PIVTH_0703.
Step 2: Acetyl phosphate <=> Acetate. ATP + Acetate <=> ADP + Acetyl phosphate (R00315, EC 2.7.2.1). Catalysed by acetate kinase: ackA (C4PIVTH_0704).

Glycogen degradation, glycogen => glucose-6P (module M00855, complete in this genome):
Step 1: Starch <=> D-Glucose 1-phosphate. Starch + Orthophosphate <=> Amylose + D-Glucose 1-phosphate (R02111, EC 2.4.1.1). Catalysed by glycogen phosphorylase: glgP (C4PIVTH_3564); 4-alpha-glucanotransferase: malQ (C4PIVTH_3572); glycogen debranching enzyme: glgX (C4PIVTH_3568).
Step 2: D-Glucose 1-phosphate <=> D-Glucose 6-phosphate (R08639, EC 5.4.2.2). Catalysed by phosphoglucomutase: pgm (C4PIVTH_3567); phosphomannomutase / phosphoglucomutase: algC.

Proline degradation, proline => glutamate (module M00970, complete in this genome):
Step 1: L-Proline <=> (S)-1-Pyrroline-5-carboxylate. L-Proline + Quinone <=> (S)-1-Pyrroline-5-carboxylate + Hydroquinone (R01253, EC 1.5.5.2). Catalysed by RHH-type transcriptional regulator, proline utilization regulon repressor / proline dehydrogenase / delta 1-pyrroline-5-carboxylate dehydrogenase: putA (C4PIVTH_1107).
Step 2: (S)-1-Pyrroline-5-carboxylate <=> L-Glutamate 5-semialdehyde. L-Glutamate 5-semialdehyde <=> (S)-1-Pyrroline-5-carboxylate + H2O (R03314). Non-enzymatic.
Step 3: L-Glutamate 5-semialdehyde <=> L-Glutamate. L-Glutamate 5-semialdehyde + NADP+ + H2O <=> L-Glutamate + NADPH + H+ (R13148, EC 1.2.1.88). Catalysed by RHH-type transcriptional regulator, proline utilization regulon repressor / proline dehydrogenase / delta 1-pyrroline-5-carboxylate dehydrogenase: putA.

UDP-GlcA/GalA biosynthesis, UDP-Glc => UDP-GlcA => UDP-GalA (module M00999, complete in this genome):
Step 1: UDP-glucose <=> UDP-glucuronate. UDP-glucose + H2O + 2 NAD+ <=> UDP-glucuronate + 2 NADH + 2 H+ (R00286, EC 1.1.1.22). Catalysed by UDPglucose 6-dehydrogenase: udg (C4PIVTH_1698).
Step 2: UDP-glucuronate <=> UDP-D-galacturonate (R01385, EC 5.1.3.6). Catalysed by UDP-glucuronate 4-epimerase: C4PIVTH_2143.

Tetrahydrofolate biosynthesis, GTP => THF (module M00126, partly present):
Step 1: GTP <=> Formamidopyrimidine nucleoside triphosphate. Reaction R00428 (folE), as in step 1 of module M00988.
Step 2: Formamidopyrimidine nucleoside triphosphate <=> 2,5-Diaminopyrimidine nucleoside triphosphate. Reaction R05046 (folE), as in step 2 of module M00988.
Step 3: 2,5-Diaminopyrimidine nucleoside triphosphate <=> 2,5-Diamino-6-(5'-triphosphoryl-3',4'-trihydroxy-2'-oxopentyl)-amino-4-oxopyrimidine. Reaction R05048 (folE), as in step 3 of module M00988.
Step 4: 2,5-Diamino-6-(5'-triphosphoryl-3',4'-trihydroxy-2'-oxopentyl)-amino-4-oxopyrimidine <=> 7,8-Dihydroneopterin 3'-triphosphate. Reaction R04639 (folE), as in step 4 of module M00988.
Step 5: 7,8-Dihydroneopterin 3'-triphosphate <=> Dihydroneopterin phosphate. Reaction R04638. No gene is listed for this step.
Step 6: Dihydroneopterin phosphate <=> 7,8-Dihydroneopterin. Reaction R04621. No gene is listed for this step.
Step 7: 7,8-Dihydroneopterin <=> 6-(Hydroxymethyl)-7,8-dihydropterin. 7,8-Dihydroneopterin <=> Glycolaldehyde + 6-(Hydroxymethyl)-7,8-dihydropterin (R03504, EC 4.1.2.25). Catalysed by 7,8-dihydroneopterin aldolase/epimerase/oxygenase: C4PIVTH_2212, C4PIVTH_3701.
